Glycosylphosphatidylinositol(GPI)-anchor biosynthesis in Danio rerio
Subsystem of Path2Models BMID000000142036, a genome-scale metabolic model of Danio rerio. It holds 9 reactions and 16 genes.
The model assigns no subsystems; reactions are grouped by the KEGG pathway of their KEGG reaction, so a group may be only a fragment of its pathway. Arrows are two-way because the pipeline did not curate directions.

reaction | equation | compartment | EC | gene rule | PMID
MNXR59963_i: R05916_c | UDP + MNXM9315 ⇌ UDP-N-acetyl-alpha-D-glucosamine(2-) + a 1-phosphatidyl-1D-myo-inositol | intracellular | 2.4.1.198 | dpm2 or pigq or pigp or pigh or pigc or piga | -
MNXR16366_i | H2O + MNXM9315 ⇌ acetate + MNXM7902 | intracellular | 3.5.1.89 | pigl | -
MNXR16367_i: R05918_c | CoA + MNXM9282 ⇌ MNXM7902 + palmitoyl-CoA | intracellular | 2.3.-.- | pigw | -
MNXR36236_i: R05919_c | Dolichyl phosphate + MNXM9293 ⇌ Dolichyl phosphate D-mannose + MNXM9282 | intracellular | - | pigx or pigm | -
MNXR36238_i: R05922_c | Dolichyl phosphate D-mannose + MNXM9301 ⇌ MNXM7903 + Dolichyl phosphate | intracellular | 2.4.1.- | pigb | -
MNXR60657_i | sn-glycero-3-phosphoethanolamine zwitterion + MNXM7903 ⇌ MNXM13348 + 1,2-diacyl-sn-glycerol | intracellular | - | pigf or pigo | -
MNXR59964_i | 1,2-diacyl-sn-glycerol + MNXM9300 ⇌ sn-glycero-3-phosphoethanolamine zwitterion + MNXM9293 | intracellular | 2.7.-.- | pign | -
MNXR59966_i | sn-glycero-3-phosphoethanolamine zwitterion + MNXM9331 ⇌ MNXM13363 + 1,2-diacyl-sn-glycerol | intracellular | 2.7.-.- | pigg | -
MNXR36237_i | Dolichyl phosphate + MNXM9301 ⇌ Dolichyl phosphate D-mannose + MNXM9300 | intracellular | 2.4.1.- | pigv | -

Genes: dpm2, pigq, pigp, pigh, pigc, piga, pigx, pigm, pigf, pigo, pigl, pigb, pign, pigw, pigv, pigg